Path2Models BMID000000140766: Benzoxazinoid biosynthesis
Organism: Desulfovibrio desulfuricans (strain G20)
1 reaction and 4 genes.
The model assigns no subsystems; reactions are grouped by the KEGG pathway of their KEGG reaction, so a group may be only a fragment of its pathway. Arrows are two-way because the pipeline did not curate directions.

1. (1S,2R)-1-C-(indol-3-yl)glycerol 3-phosphate D-glyceraldehyde-3-phosphate-lyase, EC 4.1.2.8, 4.2.1.20
   indole + D-glyceraldehyde 3-phosphate <-> (1S,2R)-1-C-(indol-3-yl)glycerol 3-phosphate(2-)  (intracellular)
   Genes: Dde_3478 or MetaCyc_GH1L_59_MONOMER or MetaCyc_GH1L_3099_MONOMER or MetaCyc_GH1L_3100_MONOMER